Model Exported from COBRA Toolbox (emilpaulitz/PCM): MetaCyc:L-serine biosynthesis I
Organism: an organism or community that the file does not name
11 reactions and 6 genes.

1. O-phospho-L-serine phosphohydrolase (R00582), EC 3.1.3.3
   H2O, water + O-Phosphoserine + 4.28153 prot_G00002 → Orthophosphate + Serine  (chloroplast)
   Genes: ATSus_1_1G27340

2. 3-Phospho-D-glycerate:NAD+ 2-oxidoreductase (R01513_EXP_1), EC 1.1.1.95
   3-Phosphoglycerate + NAD+ + 0.103918 prot_G00356 → NADH + H+, proton + 3-Phosphohydroxypyruvate  (chloroplast)
   Genes: ATSus_1_1G26470

3. 3-Phospho-D-glycerate:NAD+ 2-oxidoreductase (reversible) (R01513_REV_EXP_1), EC 1.1.1.95
   NADH + H+, proton + 3-Phosphohydroxypyruvate + 0.0062241 prot_G00356 → 3-Phosphoglycerate + NAD+  (chloroplast)
   Genes: ATSus_1_1G26470

4. 3-Phospho-D-glycerate:NAD+ 2-oxidoreductase (R01513_EXP_2), EC 1.1.1.95
   3-Phosphoglycerate + NAD+ + 0.0970602 prot_G00671 → NADH + H+, proton + 3-Phosphohydroxypyruvate  (chloroplast)
   Genes: ATSus_1_3G28650

5. 3-Phospho-D-glycerate:NAD+ 2-oxidoreductase (reversible) (R01513_REV_EXP_2), EC 1.1.1.95
   NADH + H+, proton + 3-Phosphohydroxypyruvate + 0.00581336 prot_G00671 → 3-Phosphoglycerate + NAD+  (chloroplast)
   Genes: ATSus_1_3G28650

6. 3-Phospho-D-glycerate:NAD+ 2-oxidoreductase (R01513_EXP_3), EC 1.1.1.95
   3-Phosphoglycerate + NAD+ + 0.0987901 prot_G01007 → NADH + H+, proton + 3-Phosphohydroxypyruvate  (chloroplast)
   Genes: ATSus_1_4G41530

7. 3-Phospho-D-glycerate:NAD+ 2-oxidoreductase (reversible) (R01513_REV_EXP_3), EC 1.1.1.95
   NADH + H+, proton + 3-Phosphohydroxypyruvate + 0.00591697 prot_G01007 → 3-Phosphoglycerate + NAD+  (chloroplast)
   Genes: ATSus_1_4G41530

8. 3-Phosphoserine:2-oxoglutarate aminotransferase (reversible) (R04173_REV_EXP_1), EC 2.6.1.52
   Glutamate + 3-Phosphohydroxypyruvate + 0.747607 prot_G00626 → alpha-Ketoglutarate, 2-Oxoglutarate + O-Phosphoserine  (chloroplast)
   Genes: ATSus_1_2G17590

9. 3-Phosphoserine:2-oxoglutarate aminotransferase (R04173_EXP_1), EC 2.6.1.52
   alpha-Ketoglutarate, 2-Oxoglutarate + O-Phosphoserine + 0.747607 prot_G00626 → Glutamate + 3-Phosphohydroxypyruvate  (chloroplast)
   Genes: ATSus_1_2G17590

10. 3-Phosphoserine:2-oxoglutarate aminotransferase (reversible) (R04173_REV_EXP_2), EC 2.6.1.52
   Glutamate + 3-Phosphohydroxypyruvate + 0.757722 prot_G01008 → alpha-Ketoglutarate, 2-Oxoglutarate + O-Phosphoserine  (chloroplast)
   Genes: ATSus_1_4G42930

11. 3-Phosphoserine:2-oxoglutarate aminotransferase (R04173_EXP_2), EC 2.6.1.52
   alpha-Ketoglutarate, 2-Oxoglutarate + O-Phosphoserine + 0.757722 prot_G01008 → Glutamate + 3-Phosphohydroxypyruvate  (chloroplast)
   Genes: ATSus_1_4G42930

Genes: ATSus_1_1G27340, ATSus_1_1G26470, ATSus_1_3G28650, ATSus_1_4G41530, ATSus_1_2G17590, ATSus_1_4G42930